One subsystem of Model Exported from COBRA Toolbox (emilpaulitz/PCM), a genome-scale metabolic model of an organism or community that the file does not name: 8 reactions and 5 genes.

1. Isocitrate:NADP+ oxidoreductase (decarboxylating), EC 1.1.1.42
   NADP+ + Isocitrate ⇌ NADPH + CO2, carbon dioxide + alpha-Ketoglutarate, 2-Oxoglutarate  (chloroplast)
   Genes: lcl_JABCRI010000010.1_prot_KAF8399729.1_1098

2. glutathione:NADP+ oxidoreductase, EC 1.8.1.7
   NADPH + H+, proton + Glutathione disulfide → NADP+ + 2 Glutathione  (chloroplast)
   Genes: HHK36_020543

3. glutathione:hydrogen-peroxide oxidoreductase, EC 1.11.1.9
   Hydrogen peroxide + 2 Glutathione → 2 H2O, water + Glutathione disulfide  (chloroplast)
   Note: Imported from aragem model, gpr from Uniprot

4. L-cysteinylglycine dipeptidase, EC 3.4.11.1, 3.4.11.2, 3.4.11.23, 3.4.13.-
   H2O, water + Cys-Gly → Glycine + Cysteine  (chloroplast)
   Genes: HHK36_021269
   Note: Imported from aragem model, gpr from Uniprot

5. gamma-L-glutamyl-L-cysteine:glycine ligase (ADP-forming), EC 6.3.2.3
   Adenosine 5-triphosphate + Glycine + gamma-L-Glutamyl-L-cysteine → Adenosine 5-diphosphate + Orthophosphate + Glutathione + 2 H+, proton  (chloroplast)
   Note: Imported from aragem model, gpr from Uniprot

6. glutathione gamma-glutamylaminopeptidase, EC 3.4.19.13
   H2O, water + Glutathione → Glutamate + Cys-Gly  (chloroplast)
   Genes: unknown gene
   Note: Evidence and GPR from Uniprot or BRENDA

7. L-glutamate:L-cysteine gamma-ligase (ADP-forming), EC 6.3.2.2
   Adenosine 5-triphosphate + Glutamate + Cysteine → Adenosine 5-diphosphate + Orthophosphate + gamma-L-Glutamyl-L-cysteine  (chloroplast)

8. 5-oxo-L-proline amidohydrolase (ATP-hydrolysing), EC 3.5.2.9
   2 H2O, water + Adenosine 5-triphosphate + 5-Oxoproline → Adenosine 5-diphosphate + Orthophosphate + Glutamate + 2 H+, proton  (chloroplast)
   Genes: Potri.017G124400 or Potri.004G091000
   Note: Evidence and GPR from Uniprot or BRENDA

Subsystem: Glutathione metabolism